A KEGG organism pathway
Organism: Sphingomonas sp. LM7 (Prokaryotes > Bacteria > Alphaproteobacteria > Sphingomonas) (part 2 of 2)
Derived from the reference map by orthology, which does not show that the pathway is active here.

## Further reactions
- L-Glutamate <=> 2-Oxoglutarate. L-Glutamate + NAD+ + H2O <=> 2-Oxoglutarate + Ammonia + NADH + H+ (R00243, EC 1.4.1.2). Catalysed by glutamate dehydrogenase: BXU08_11430.
- 2-Oxoglutarate <=> Succinyl-CoA. 2-Oxoglutarate + CoA + NAD+ <=> Succinyl-CoA + CO2 + NADH + H+ (R08549, EC 1.2.1.105). Catalysed by 2-oxoglutarate dehydrogenase E1 component: BXU08_17365; dihydrolipoyl dehydrogenase: BXU08_09220, BXU08_17355; 2-oxoglutarate dehydrogenase E2 component (dihydrolipoamide succinyltransferase): BXU08_17360.
- L-Glutamate <=> L-Glutamyl-tRNA(Glu). tRNA(Glu) + L-Glutamate + ATP <=> L-Glutamyl-tRNA(Glu) + Diphosphate + AMP (R05578, EC 6.1.1.17). Catalysed by glutamyl-tRNA synthetase: BXU08_02885, BXU08_14035.
- 5-Aminolevulinate <=> Porphobilinogen. 2 5-Aminolevulinate <=> Porphobilinogen + 2 H2O (R00036, EC 4.2.1.24). Catalysed by porphobilinogen synthase: BXU08_05305.
- Porphobilinogen <=> Hydroxymethylbilane. 4 Porphobilinogen + H2O <=> Hydroxymethylbilane + 4 Ammonia (R00084, EC 2.5.1.61). Catalysed by hydroxymethylbilane synthase: BXU08_14500.
- Hydroxymethylbilane <=> Uroporphyrinogen III. Hydroxymethylbilane <=> Uroporphyrinogen III + H2O (R03165, EC 4.2.1.75). Catalysed by uroporphyrinogen-III synthase: BXU08_14495.
- Uroporphyrinogen III <=> Precorrin 2. 2 S-Adenosyl-L-methionine + Uroporphyrinogen III <=> 2 S-Adenosyl-L-homocysteine + Precorrin 2 (R03194, EC 2.1.1.107). Catalysed by uroporphyrin-III C-methyltransferase / precorrin-2 dehydrogenase / sirohydrochlorin ferrochelatase: BXU08_13320; uroporphyrin-III C-methyltransferase: BXU08_02490, BXU08_02725.
- Precorrin 2 <=> Sirohydrochlorin. Precorrin 2 + NAD+ <=> Sirohydrochlorin + NADH + H+ (R03947, EC 1.3.1.76). Catalysed by uroporphyrin-III C-methyltransferase / precorrin-2 dehydrogenase / sirohydrochlorin ferrochelatase: BXU08_13320.
- Isocitrate <=> Glyoxylate. Isocitrate <=> Succinate + Glyoxylate (R00479, EC 4.1.3.1). Catalysed by isocitrate/methylisocitrate lyase: BXU08_11960.
- 3-Phospho-D-glycerate <=> 3-Phosphonooxypyruvate. 3-Phospho-D-glycerate + NAD+ <=> 3-Phosphonooxypyruvate + NADH + H+ (R01513, EC 1.1.1.95). Catalysed by D-3-phosphoglycerate dehydrogenase / 2-oxoglutarate reductase: BXU08_15740.
- D-Ribose 5-phosphate <=> 5-Phospho-alpha-D-ribose 1-diphosphate. ATP + D-Ribose 5-phosphate <=> AMP + 5-Phospho-alpha-D-ribose 1-diphosphate (R01049, EC 2.7.6.1). Catalysed by ribose-phosphate pyrophosphokinase: BXU08_14045.
- L-Serine <=> O-Acetyl-L-serine. L-Serine + Acetyl-CoA <=> O-Acetyl-L-serine + CoA (R00586, EC 2.3.1.30). Catalysed by serine O-acetyltransferase: BXU08_19150, BXU08_19455.
- Hydrogen sulfide + O-Acetyl-L-serine <=> Acetate + L-Cysteine. O-Acetyl-L-serine + Hydrogen sulfide <=> L-Cysteine + Acetate (R00897, EC 2.5.1.47). Catalysed by cysteine synthase: BXU08_04620, BXU08_07630.
- L-Serine <=> 5,10-Methylenetetrahydromethanopterin. L-Serine + 5,6,7,8-Tetrahydromethanopterin <=> 5,10-Methylenetetrahydromethanopterin + Glycine + H2O (R09099, EC 2.1.2.1). Catalysed by glycine hydroxymethyltransferase: glyA.
- 2-Phospho-D-glycerate <=> 3-Phospho-D-glycerate (R01518, EC 5.4.2.11). Catalysed by 2,3-bisphosphoglycerate-dependent phosphoglycerate mutase: gpmA (BXU08_10680).
- alpha-D-Glucose 6-phosphate <=> beta-D-Fructose 6-phosphate (R02740, EC 5.3.1.9). Catalysed by glucose-6-phosphate isomerase: BXU08_17090.
- Homogentisate <=> 4-Maleylacetoacetate. Homogentisate + Oxygen <=> 4-Maleylacetoacetate (R02519, EC 1.13.11.5). Catalysed by homogentisate 1,2-dioxygenase: BXU08_02665.
- S-(Hydroxymethyl)glutathione <=> S-Formylglutathione. S-(Hydroxymethyl)glutathione + NAD+ <=> S-Formylglutathione + NADH + H+ (R06983, EC 1.1.1.284). Catalysed by S-(hydroxymethyl)glutathione dehydrogenase / alcohol dehydrogenase: BXU08_04225, BXU08_14965.
- S-Formylglutathione <=> Formate. S-Formylglutathione + H2O <=> Formate + Glutathione (R00527, EC 3.1.2.12). Catalysed by S-formylglutathione hydrolase: BXU08_14955.
- D-Gluconic acid <=> 6-Phospho-D-gluconate. ATP + D-Gluconic acid <=> ADP + 6-Phospho-D-gluconate (R01737, EC 2.7.1.12). Catalysed by gluconokinase: BXU08_06325.
- 2-Dehydro-3-deoxy-D-gluconate <=> (4S)-4,6-Dihydroxy-2,5-dioxohexanoate. 2-Dehydro-3-deoxy-D-gluconate + NAD+ <=> (4S)-4,6-Dihydroxy-2,5-dioxohexanoate + NADH + H+ (R01542, EC 1.1.1.127). Catalysed by 2-dehydro-3-deoxy-D-gluconate 5-dehydrogenase: BXU08_00520.
- L-Aspartate 4-semialdehyde <=> (2S,4S)-4-Hydroxy-2,3,4,5-tetrahydrodipicolinate. L-Aspartate 4-semialdehyde + Pyruvate <=> (2S,4S)-4-Hydroxy-2,3,4,5-tetrahydrodipicolinate + H2O (R10147, EC 4.3.3.7). Catalysed by 4-hydroxy-tetrahydrodipicolinate synthase: BXU08_01120, BXU08_03890.
- 3-Hydroxypimeloyl-CoA <=> 3-Oxopimeloyl-CoA. 3-Hydroxypimeloyl-CoA + NAD+ <=> 3-Oxopimeloyl-CoA + NADH + H+ (R05305, EC 1.1.1.35). Catalysed by 3-hydroxyacyl-CoA dehydrogenase: BXU08_04270.
- 3-Oxopimeloyl-CoA <=> Glutaryl-CoA. 3-Oxopimeloyl-CoA + CoA <=> Glutaryl-CoA + Acetyl-CoA (R05586, EC 2.3.1.16). Catalysed by acetyl-CoA acyltransferase: BXU08_08850, BXU08_14595.
- Xanthine <=> Urate. Xanthine + NAD+ + H2O <=> Urate + NADH + H+ (R02103, EC 1.17.1.4). Catalysed by xanthine dehydrogenase YagR molybdenum-binding subunit: BXU08_00260, BXU08_03230; xanthine dehydrogenase YagS FAD-binding subunit: BXU08_00255, BXU08_03225; xanthine dehydrogenase YagT iron-sulfur-binding subunit: BXU08_00250, BXU08_03220.
- Ammonia <=> L-Glutamine. ATP + L-Glutamate + Ammonia <=> ADP + Orthophosphate + L-Glutamine (R00253, EC 6.3.1.2). Catalysed by glutamine synthetase: BXU08_09390.
- Acrylic acid <=> Acrylamide. Acrylic acid + Ammonia <=> Acrylamide + H2O (R05551, EC 3.5.1.4). Catalysed by amidase: BXU08_15960.
- 3'-Phosphoadenylyl sulfate <=> Adenylyl sulfate. 3'-Phosphoadenylyl sulfate + H2O <=> Adenylyl sulfate + Orthophosphate (R00508, EC 3.1.3.7). Catalysed by 3'(2'), 5'-bisphosphate nucleotidase: BXU08_19305.
- O-Succinyl-L-homoserine + Hydrogen sulfide <=> L-Homocysteine + Succinate (R01288, EC 2.5.1.-). Catalysed by O-succinylhomoserine sulfhydrylase: BXU08_09615.
- Thiosulfate <=> Sulfite. Thiosulfate + Cyanide ion <=> Sulfite + Thiocyanate (R01931, EC 2.8.1.1). Catalysed by thiosulfate/3-mercaptopyruvate sulfurtransferase: sseA (BXU08_12120).
- D-Glucose 1-phosphate <=> UDP-glucose. UTP + D-Glucose 1-phosphate <=> Diphosphate + UDP-glucose (R00289, EC 2.7.7.9). Catalysed by UTP--glucose-1-phosphate uridylyltransferase: BXU08_00445, BXU08_19525.
- UDP-glucose <=> UDP-glucuronate. UDP-glucose + H2O + 2 NAD+ <=> UDP-glucuronate + 2 NADH + 2 H+ (R00286, EC 1.1.1.22). Catalysed by UDPglucose 6-dehydrogenase: BXU08_00440, BXU08_19330.
- O-Phospho-L-serine <=> L-Serine. O-Phospho-L-serine + H2O <=> L-Serine + Orthophosphate (R00582, EC 3.1.3.3). Catalysed by phosphoserine phosphatase: BXU08_01280.
- (R)-Lactate <=> Pyruvate. (R)-Lactate + NAD+ <=> Pyruvate + NADH + H+ (R00704, EC 1.1.1.28). Catalysed by D-lactate dehydrogenase: BXU08_04835.
- Ethanol <=> Acetaldehyde. Ethanol + NAD+ <=> Acetaldehyde + NADH + H+ (R00754, EC 1.1.1.1). Catalysed by S-(hydroxymethyl)glutathione dehydrogenase / alcohol dehydrogenase: BXU08_04225, BXU08_14965.
- D-Fructose 1-phosphate <=> Glycerone phosphate. D-Fructose 1-phosphate <=> Glycerone phosphate + D-Glyceraldehyde (R02568, EC 4.1.2.13). Catalysed by fructose-bisphosphate aldolase, class I: BXU08_04365.
- alpha-D-Glucose <=> beta-D-Glucose (R01602, EC 5.1.3.3). Catalysed by aldose 1-epimerase: BXU08_15365, BXU08_18060.
- D-Glucono-1,5-lactone <=> D-Gluconic acid. D-Glucono-1,5-lactone + H2O <=> D-Gluconic acid (R01519, EC 3.1.1.17). Catalysed by gluconolactonase: BXU08_10835.
- beta-D-Glucose <=> beta-D-Glucose 6-phosphate. ATP + beta-D-Glucose <=> ADP + beta-D-Glucose 6-phosphate (R01600, EC 2.7.1.2). Catalysed by glucokinase: BXU08_06150, BXU08_08860.
- alpha-D-Glucose <=> alpha-D-Glucose 6-phosphate. ATP + alpha-D-Glucose <=> ADP + alpha-D-Glucose 6-phosphate (R01786, EC 2.7.1.2). Catalysed by glucokinase: BXU08_06150, BXU08_08860.
- myo-Inositol <=> 2,4,6/3,5-Pentahydroxycyclohexanone. myo-Inositol + NAD+ <=> 2,4,6/3,5-Pentahydroxycyclohexanone + NADH + H+ (R01183, EC 1.1.1.18). Catalysed by myo-inositol 2-dehydrogenase / D-chiro-inositol 1-dehydrogenase: BXU08_06835.
- Benzoyl phosphate <=> Benzoate. Benzoyl phosphate + H2O <=> Benzoate + Orthophosphate (R01421, EC 3.6.1.7). Catalysed by acylphosphatase: BXU08_03875.
- D-Glucuronate <=> D-Fructuronate (R01482, EC 5.3.1.12). Catalysed by glucuronate isomerase: BXU08_00510.
- Pyridoxamine <=> Pyridoxal. Pyridoxamine + H2O + Oxygen <=> Pyridoxal + Ammonia + Hydrogen peroxide (R01710, EC 1.4.3.5). Catalysed by pyridoxamine 5'-phosphate oxidase: BXU08_12650.
- Pyridoxine <=> Pyridoxal. Pyridoxine + Oxygen <=> Pyridoxal + Hydrogen peroxide (R01711, EC 1.4.3.5). Catalysed by pyridoxamine 5'-phosphate oxidase: BXU08_12650.
- L-Homoserine <=> O-Phospho-L-homoserine. ATP + L-Homoserine <=> ADP + O-Phospho-L-homoserine (R01771, EC 2.7.1.39). Catalysed by homoserine kinase type II: BXU08_08980.
- O-Phospho-L-homoserine <=> L-Threonine. O-Phospho-L-homoserine + H2O <=> L-Threonine + Orthophosphate (R01466, EC 4.2.3.1). Catalysed by threonine synthase: BXU08_11705, BXU08_15315.
- L-Threonine <=> Glycine. L-Threonine <=> Glycine + Acetaldehyde (R00751, EC 4.1.2.48). Catalysed by threonine aldolase: BXU08_15165.
- L-Homoserine <=> L-Aspartate 4-semialdehyde. L-Homoserine + NAD+ <=> L-Aspartate 4-semialdehyde + NADH + H+ (R01773, EC 1.1.1.3). Catalysed by homoserine dehydrogenase: BXU08_12330.
- L-Homoserine <=> L-Aspartate 4-semialdehyde. L-Homoserine + NADP+ <=> L-Aspartate 4-semialdehyde + NADPH + H+ (R01775, EC 1.1.1.3). Catalysed by homoserine dehydrogenase: BXU08_12330.
- L-Homoserine <=> O-Succinyl-L-homoserine. Succinyl-CoA + L-Homoserine <=> CoA + O-Succinyl-L-homoserine (R01777, EC 2.3.1.46). Catalysed by homoserine O-acetyltransferase/O-succinyltransferase: BXU08_13940.
- Pectin <=> Pectate. Pectin + n H2O <=> n Methanol + Pectate (R02362, EC 3.1.1.11). Catalysed by pectinesterase: BXU08_08915.
- 4-(4-Deoxy-alpha-D-gluc-4-enuronosyl)-D-galacturonate <=> 5-Dehydro-4-deoxy-D-glucuronate. 4-(4-Deoxy-alpha-D-gluc-4-enuronosyl)-D-galacturonate <=> 2 5-Dehydro-4-deoxy-D-glucuronate (R04382, EC 4.2.2.6). Catalysed by oligogalacturonide lyase: BXU08_17925.
- L-Rhamnofuranose <=> L-Rhamnono-1,4-lactone. L-Rhamnofuranose + NAD+ <=> L-Rhamnono-1,4-lactone + NADH + H+ (R03942, EC 1.1.1.173). Catalysed by L-rhamnose 1-dehydrogenase: BXU08_17995.
- L-Rhamnonate <=> 2-Dehydro-3-deoxy-L-rhamnonate. L-Rhamnonate <=> 2-Dehydro-3-deoxy-L-rhamnonate + H2O (R03774, EC 4.2.1.90). Catalysed by L-rhamnonate dehydratase: BXU08_18005.
- 2-Dehydro-3-deoxy-L-rhamnonate <=> 2,4-Diketo-3-deoxy-L-fuconate. 2-Dehydro-3-deoxy-L-rhamnonate + NAD+ <=> 2,4-Diketo-3-deoxy-L-fuconate + NADH + H+ (R11339, EC 1.1.1.401). Catalysed by 2-dehydro-3-deoxy-L-rhamnonate dehydrogenase (NAD+): BXU08_18015.
- 2,4-Diketo-3-deoxy-L-fuconate <=> (S)-Lactate. 2,4-Diketo-3-deoxy-L-fuconate + H2O <=> (S)-Lactate + Pyruvate (R10691, EC 3.7.1.26). Catalysed by 2,4-didehydro-3-deoxy-L-rhamnonate hydrolase: BXU08_18010.
- D-Mannonate <=> D-Fructuronate. D-Mannonate + NAD+ <=> D-Fructuronate + NADH + H+ (R02454, EC 1.1.1.57). Catalysed by fructuronate reductase: BXU08_15730.
- epsilon-Caprolactone <=> 6-Hydroxyhexanoic acid. epsilon-Caprolactone + H2O <=> 6-Hydroxyhexanoic acid (R03751, EC 3.1.1.17). Catalysed by gluconolactonase: BXU08_10835.
- N-Succinyl-LL-2,6-diaminoheptanedioate <=> LL-2,6-Diaminoheptanedioate. N-Succinyl-LL-2,6-diaminoheptanedioate + H2O <=> Succinate + LL-2,6-Diaminoheptanedioate (R02734, EC 3.5.1.18). Catalysed by succinyl-diaminopimelate desuccinylase: BXU08_00060.
- LL-2,6-Diaminoheptanedioate <=> meso-2,6-Diaminoheptanedioate (R02735, EC 5.1.1.7). Catalysed by diaminopimelate epimerase: BXU08_12395.
- meso-2,6-Diaminoheptanedioate <=> L-Lysine. meso-2,6-Diaminoheptanedioate <=> L-Lysine + CO2 (R00451, EC 4.1.1.20). Catalysed by diaminopimelate decarboxylase: BXU08_01625, BXU08_13325.
- 2-Carboxy-2,5-dihydro-5-oxofuran-2-acetate <=> 2-Oxo-2,3-dihydrofuran-5-acetate. 2-Carboxy-2,5-dihydro-5-oxofuran-2-acetate <=> 2-Oxo-2,3-dihydrofuran-5-acetate + CO2 (R03470, EC 4.1.1.44). Catalysed by 4-carboxymuconolactone decarboxylase: BXU08_05405.
- D-Allose 6-phosphate <=> D-Allulose 6-phosphate (R09030, EC 5.3.1.6). Catalysed by ribose 5-phosphate isomerase B: BXU08_14825.
- 7-Methyl-3-oxo-6-octenoyl-CoA <=> 5-Methylhex-4-enoyl-CoA + Acetyl-CoA. 7-Methyl-3-oxo-6-octenoyl-CoA + CoA <=> 5-Methylhex-4-enoyl-CoA + Acetyl-CoA (R08091, EC 2.3.1.16). Catalysed by acetyl-CoA acyltransferase: BXU08_08850, BXU08_14595.
- (2E)-5-Methylhexa-2,4-dienoyl-CoA <=> 3-Hydroxy-5-methylhex-4-enoyl-CoA. (2E)-5-Methylhexa-2,4-dienoyl-CoA + H2O <=> 3-Hydroxy-5-methylhex-4-enoyl-CoA (R08093, EC 4.2.1.17). Catalysed by enoyl-CoA hydratase: BXU08_18500.
- 5-Methyl-3-oxo-4-hexenoyl-CoA <=> 3-Methylcrotonyl-CoA. 5-Methyl-3-oxo-4-hexenoyl-CoA + CoA <=> 3-Methylcrotonyl-CoA + Acetyl-CoA (R08095, EC 2.3.1.16). Catalysed by acetyl-CoA acyltransferase: BXU08_08850, BXU08_14595.
- O-Phospho-L-serine <=> 3-Phosphonooxypyruvate. O-Phospho-L-serine + 2-Oxoglutarate <=> 3-Phosphonooxypyruvate + L-Glutamate (R04173, EC 2.6.1.52). Catalysed by phosphoserine aminotransferase: BXU08_15745.
- 2,3,4,5-Tetrahydrodipicolinate <=> (2S,4S)-4-Hydroxy-2,3,4,5-tetrahydrodipicolinate. 2,3,4,5-Tetrahydrodipicolinate + NAD+ + H2O <=> (2S,4S)-4-Hydroxy-2,3,4,5-tetrahydrodipicolinate + NADH + H+ (R04198, EC 1.17.1.8). Catalysed by 4-hydroxy-tetrahydrodipicolinate reductase: BXU08_17060.
- 2,3,4,5-Tetrahydrodipicolinate <=> (2S,4S)-4-Hydroxy-2,3,4,5-tetrahydrodipicolinate. 2,3,4,5-Tetrahydrodipicolinate + NADP+ + H2O <=> (2S,4S)-4-Hydroxy-2,3,4,5-tetrahydrodipicolinate + NADPH + H+ (R04199, EC 1.17.1.8). Catalysed by 4-hydroxy-tetrahydrodipicolinate reductase: BXU08_17060.
- Protoanemonin <=> cis-Acetylacrylate. Protoanemonin + H2O <=> cis-Acetylacrylate (R05510, EC 3.1.1.45). Catalysed by carboxymethylenebutenolidase: BXU08_10275, BXU08_14325.
- 2,3,4,5-Tetrahydrodipicolinate <=> N-Succinyl-2-L-amino-6-oxoheptanedioate. Succinyl-CoA + 2,3,4,5-Tetrahydrodipicolinate + H2O <=> CoA + N-Succinyl-2-L-amino-6-oxoheptanedioate (R04365, EC 2.3.1.117). Catalysed by 2,3,4,5-tetrahydropyridine-2,6-dicarboxylate N-succinyltransferase: BXU08_12050.
- N-Succinyl-LL-2,6-diaminoheptanedioate <=> N-Succinyl-2-L-amino-6-oxoheptanedioate. N-Succinyl-LL-2,6-diaminoheptanedioate + 2-Oxoglutarate <=> N-Succinyl-2-L-amino-6-oxoheptanedioate + L-Glutamate (R04475, EC 2.6.1.17). Catalysed by acetylornithine/N-succinyldiaminopimelate aminotransferase: BXU08_09545; N-succinyldiaminopimelate aminotransferase: BXU08_07035.
- cis-4-Carboxymethylenebut-2-en-4-olide <=> 2-Maleylacetate. cis-4-Carboxymethylenebut-2-en-4-olide + H2O <=> 2-Maleylacetate (R03893, EC 3.1.1.45). Catalysed by carboxymethylenebutenolidase: BXU08_10275, BXU08_14325.
- Chloroacetaldehyde <=> Chloroacetic acid. Chloroacetaldehyde + NAD+ + H2O <=> Chloroacetic acid + NADH + H+ (R05286, EC 1.2.1.3). Catalysed by aldehyde dehydrogenase (NAD+): BXU08_09395.
- trans-3-Chloro-2-propene-1-ol <=> trans-3-Chloroallyl aldehyde. trans-3-Chloro-2-propene-1-ol + NAD+ <=> trans-3-Chloroallyl aldehyde + NADH + H+ (R05233, EC 1.1.1.1). Catalysed by S-(hydroxymethyl)glutathione dehydrogenase / alcohol dehydrogenase: BXU08_04225, BXU08_14965.
- trans-3-Chloroallyl aldehyde <=> trans-3-Chloroacrylic acid. trans-3-Chloroallyl aldehyde + H2O <=> trans-3-Chloroacrylic acid + 2 H+ (R05237, EC 1.2.1.3). Catalysed by aldehyde dehydrogenase (NAD+): BXU08_09395.
- cis-3-Chloro-2-propene-1-ol <=> cis-3-Chloroallyl aldehyde. cis-3-Chloro-2-propene-1-ol + NAD+ <=> cis-3-Chloroallyl aldehyde + NADH + H+ (R05234, EC 1.1.1.1). Catalysed by S-(hydroxymethyl)glutathione dehydrogenase / alcohol dehydrogenase: BXU08_04225, BXU08_14965.
- cis-3-Chloroallyl aldehyde <=> cis-3-Chloroacrylic acid. cis-3-Chloroallyl aldehyde + H2O <=> cis-3-Chloroacrylic acid + 2 H+ (R05238, EC 1.2.1.3). Catalysed by aldehyde dehydrogenase (NAD+): BXU08_09395.
- Benzoylacetyl-CoA <=> Benzoyl-CoA. Benzoylacetyl-CoA + CoA <=> Benzoyl-CoA + Acetyl-CoA (R05506, EC 2.3.1.16). Catalysed by acetyl-CoA acyltransferase: BXU08_08850, BXU08_14595.
- Phenylpropanoate <=> cis-3-(Carboxy-ethyl)-3,5-cyclo-hexadiene-1,2-diol. Phenylpropanoate + Oxygen + NADH + H+ <=> cis-3-(Carboxy-ethyl)-3,5-cyclo-hexadiene-1,2-diol + NAD+ (R06782, EC 1.14.12.19). Catalysed by 3-phenylpropionate/trans-cinnamate dioxygenase ferredoxin reductase component: BXU08_14950.
- cis-2-Chloro-4-carboxymethylenebut-2-en-1,4-olide <=> 2-Chloromaleylacetate. cis-2-Chloro-4-carboxymethylenebut-2-en-1,4-olide + H2O <=> 2-Chloromaleylacetate (R05511, EC 3.1.1.45). Catalysed by carboxymethylenebutenolidase: BXU08_10275, BXU08_14325.
- trans-4-Carboxymethylenebut-2-en-4-olide <=> 2-Maleylacetate. trans-4-Carboxymethylenebut-2-en-4-olide + H2O <=> 2-Maleylacetate (R06838, EC 3.1.1.45). Catalysed by carboxymethylenebutenolidase: BXU08_10275, BXU08_14325.
- D-Mannonate <=> 2-Dehydro-3-deoxy-D-gluconate. D-Mannonate <=> 2-Dehydro-3-deoxy-D-gluconate + H2O (R05606, EC 4.2.1.8). Catalysed by mannonate dehydratase: BXU08_04550, BXU08_08495.
- N-Cyclohexylformamide <=> Cyclohexyl isocyanide. N-Cyclohexylformamide <=> Cyclohexyl isocyanide + H2O (R05771, EC 4.2.1.103). Catalysed by cyclohexyl-isocyanide hydratase: BXU08_16230.
- 2,5-Dichloro-carboxymethylenebut-2-en-4-olide <=> 2,5-Dichloro-4-oxohex-2-enedioate. 2,5-Dichloro-carboxymethylenebut-2-en-4-olide + H2O <=> 2,5-Dichloro-4-oxohex-2-enedioate (R06835, EC 3.1.1.45). Catalysed by carboxymethylenebutenolidase: BXU08_10275, BXU08_14325.
- 1-Hydroxymethylnaphthalene <=> 1-Naphthaldehyde. 1-Hydroxymethylnaphthalene + NAD+ <=> 1-Naphthaldehyde + NADH + H+ (R06917, EC 1.1.1.1). Catalysed by S-(hydroxymethyl)glutathione dehydrogenase / alcohol dehydrogenase: BXU08_04225, BXU08_14965.
- (2-Naphthyl)methanol <=> 2-Naphthaldehyde. (2-Naphthyl)methanol + NAD+ <=> 2-Naphthaldehyde + NADH + H+ (R06927, EC 1.1.1.1). Catalysed by S-(hydroxymethyl)glutathione dehydrogenase / alcohol dehydrogenase: BXU08_04225, BXU08_14965.
- 2-Phenylacetamide <=> Phenylacetic acid. 2-Phenylacetamide + H2O <=> Phenylacetic acid + Ammonia (R02540, EC 3.5.1.4). Catalysed by amidase: BXU08_15960.
- Thiobenzamide <=> Thiobenzamide S-oxide. Thiobenzamide + Oxygen + NADPH + H+ <=> Thiobenzamide S-oxide + NADP+ + H2O (R07836, EC 1.14.13.-). Catalysed by monooxygenase: BXU08_02605.
- Thiobenzamide S-oxide <=> Thiobenzamide S,S-dioxide. Thiobenzamide S-oxide + NADPH + H+ + Oxygen <=> Thiobenzamide S,S-dioxide + NADP+ + H2O (R07837, EC 1.14.13.-). Catalysed by monooxygenase: BXU08_02605.
- Benzamide <=> Benzoate. Benzamide + H2O <=> Benzoate + Ammonia (R05590, EC 3.5.1.4). Catalysed by amidase: BXU08_15960.
- Trinitrotoluene <=> 4-Hydroxylamino-2,6-dinitrotoluene. Trinitrotoluene + 2 NADPH + 2 H+ <=> 4-Hydroxylamino-2,6-dinitrotoluene + 2 NADP+ + H2O (R08014, EC 1.-.-.-). Catalysed by N-ethylmaleimide reductase: BXU08_13995.
- Trinitrotoluene <=> 4-Hydroxylamino-2,6-dinitrotoluene. Trinitrotoluene + 2 NADH + 2 H+ <=> 4-Hydroxylamino-2,6-dinitrotoluene + 2 NAD+ + H2O (R08017, EC 1.-.-.-). Catalysed by N-ethylmaleimide reductase: BXU08_13995.
- Trinitrotoluene <=> 2-Hydroxylamino-4,6-dinitrotoluene. Trinitrotoluene + 2 NADH + 2 H+ <=> 2-Hydroxylamino-4,6-dinitrotoluene + 2 NAD+ + H2O (R08042, EC 1.-.-.-). Catalysed by N-ethylmaleimide reductase: BXU08_13995.
- 5-Fluoromuconolactone <=> 2-Maleylacetate. 5-Fluoromuconolactone + H2O <=> 2-Maleylacetate + Hydrofluoric acid (R08120, EC 3.1.1.45). Catalysed by carboxymethylenebutenolidase: BXU08_10275, BXU08_14325.
- 4-Fluoromuconolactone <=> 2-Maleylacetate. 4-Fluoromuconolactone + H2O <=> 2-Maleylacetate + Hydrofluoric acid (R08121, EC 3.1.1.45). Catalysed by carboxymethylenebutenolidase: BXU08_10275, BXU08_14325.
- L-Fucose <=> L-Fucono-1,5-lactone. L-Fucose + NAD+ <=> L-Fucono-1,5-lactone + NADH + H+ (R08926, EC 1.1.1.122). Catalysed by D-threo-aldose 1-dehydrogenase: BXU08_07185.
- L-Fucono-1,5-lactone <=> L-Fuconate. L-Fucono-1,5-lactone + H2O <=> L-Fuconate (R10689, EC 3.1.1.120). Catalysed by L-fucono-1,5-lactonase: BXU08_07165.
- L-Fuconate <=> 2-Dehydro-3-deoxy-L-fuconate. L-Fuconate <=> 2-Dehydro-3-deoxy-L-fuconate + H2O (R03688, EC 4.2.1.68). Catalysed by L-fuconate dehydratase: BXU08_07195.
- 2-Dehydro-3-deoxy-L-fuconate <=> 2,4-Diketo-3-deoxy-L-fuconate. 2-Dehydro-3-deoxy-L-fuconate + NAD+ <=> 2,4-Diketo-3-deoxy-L-fuconate + NADH + H+ (R10690, EC 1.1.1.434). Catalysed by 2-dehydro-3-deoxy-L-fuconate 4-dehydrogenase: BXU08_07180.
- 2,3,5-Trichlorodienelactone <=> 2,3,5-Trichloromaleylacetate. 2,3,5-Trichlorodienelactone + H2O <=> 2,3,5-Trichloromaleylacetate (R09136, EC 3.1.1.45). Catalysed by carboxymethylenebutenolidase: BXU08_10275, BXU08_14325.
- 3-Chloro-2-methyldienelactone <=> 3-Chloro-2-methylmaleylacetate. 3-Chloro-2-methyldienelactone + H2O <=> 3-Chloro-2-methylmaleylacetate (R09220, EC 3.1.1.45). Catalysed by carboxymethylenebutenolidase: BXU08_10275, BXU08_14325.
- 2-Chloro-5-methyl-cis-dienelactone <=> 2-Chloro-5-methylmaleylacetate. 2-Chloro-5-methyl-cis-dienelactone + H2O <=> 2-Chloro-5-methylmaleylacetate (R09222, EC 3.1.1.45). Catalysed by carboxymethylenebutenolidase: BXU08_10275, BXU08_14325.
- 1D-chiro-Inositol <=> 1-Keto-D-chiro-inositol. 1D-chiro-Inositol + NAD+ <=> 1-Keto-D-chiro-inositol + NADH + H+ (R09951, EC 1.1.1.369). Catalysed by myo-inositol 2-dehydrogenase / D-chiro-inositol 1-dehydrogenase: BXU08_06835.
- Methanesulfonic acid <=> Sulfite. Methanesulfonic acid + Reduced FMN + Oxygen <=> FMN + Sulfite + H2O + Formaldehyde (R10206, EC 1.14.14.34, 1.14.14.5). Catalysed by FMN reductase: BXU08_13305; alkanesulfonate monooxygenase: BXU08_06585, BXU08_06590.
- L-Rhamnose <=> L-Rhamnono-1,4-lactone. L-Rhamnose + NADP+ <=> L-Rhamnono-1,4-lactone + NADPH + H+ (R10788, EC 1.1.1.377, 1.1.1.378). Catalysed by L-rhamnose 1-dehydrogenase: BXU08_17995.
- L-Rhamnose <=> L-Rhamnono-1,4-lactone. L-Rhamnose + NAD+ <=> L-Rhamnono-1,4-lactone + NADH + H+ (R10995, EC 1.1.1.378). Catalysed by L-rhamnose 1-dehydrogenase: BXU08_17995.
- 3,24-Dioxocholest-4-en-26-oyl-CoA <=> 3-Oxochol-4-en-24-oyl-CoA. 3,24-Dioxocholest-4-en-26-oyl-CoA + CoA <=> 3-Oxochol-4-en-24-oyl-CoA + Propanoyl-CoA (R13467, EC 2.3.1.16). Catalysed by acetyl-CoA acyltransferase: BXU08_08850, BXU08_14595.
- 3,22-Dioxochol-4-en-24-oyl-CoA <=> 3-Oxopregnene-20-carboxyl-CoA. 3,22-Dioxochol-4-en-24-oyl-CoA + CoA <=> 3-Oxopregnene-20-carboxyl-CoA + Acetyl-CoA (R13471, EC 2.3.1.16). Catalysed by acetyl-CoA acyltransferase: BXU08_08850, BXU08_14595.
- 3-[(3aS,4S,5R,7aS)-5-Hydroxy-7a-methyl-1-oxooctahydro-1H-inden-4-yl]-3-oxopropanoyl-CoA <=> (3aS,4S,5R,7aS)-5-Hydroxy-7a-methyl-1-oxooctahydro-1H-indene-4-carboxyl-CoA + Acetyl-CoA. 3-[(3aS,4S,5R,7aS)-5-Hydroxy-7a-methyl-1-oxooctahydro-1H-inden-4-yl]-3-oxopropanoyl-CoA + CoA <=> (3aS,4S,5R,7aS)-5-Hydroxy-7a-methyl-1-oxooctahydro-1H-indene-4-carboxyl-CoA + Acetyl-CoA (R13479, EC 2.3.1.16). Catalysed by acetyl-CoA acyltransferase: BXU08_08850, BXU08_14595.
- 9-Carboxy-6-methyl-3,7-dioxononanoyl-CoA <=> 7-Carboxy-4-methyl-5-oxoheptanoyl-CoA. 9-Carboxy-6-methyl-3,7-dioxononanoyl-CoA + CoA <=> 7-Carboxy-4-methyl-5-oxoheptanoyl-CoA + Acetyl-CoA (R13483, EC 2.3.1.16). Catalysed by acetyl-CoA acyltransferase: BXU08_08850, BXU08_14595.

## Other genes on the map
- BXU08_00515: 5-dehydro-4-deoxy-D-glucuronate isomerase [K01815; EC 5.3.1.17]
- BXU08_10085: ferredoxin [K04755]

Name of this pathway: Microbial metabolism in diverse environments - Sphingomonas sp. LM7
KEGG pathway splm01120

## Modules complete in this genome
- Pentose phosphate pathway, non-oxidative phase, fructose-6P => ribose-5P (M00007)
- Entner-Doudoroff pathway, glucose-6P => glyceraldehyde-3P + pyruvate (M00008)
- Assimilatory nitrate reduction, nitrate => ammonia (M00531)
- CAM (Crassulacean acid metabolism), dark (M00168)
- CAM (Crassulacean acid metabolism), light (M00169)

## Related pathways
- Glycolysis / Gluconeogenesis; Citrate cycle (TCA cycle); Pentose phosphate pathway; Fructose and mannose metabolism; Ascorbate and aldarate metabolism; Purine metabolism; Glycine, serine and threonine metabolism; Lysine biosynthesis; Lysine degradation; Tyrosine metabolism; Phenylalanine metabolism; Chlorocyclohexane and chlorobenzene degradation; Benzoate degradation; Fluorobenzoate degradation; Inositol phosphate metabolism; Pyruvate metabolism; Toluene degradation; Chloroalkane and chloroalkene degradation; Naphthalene degradation; Aminobenzoate degradation; Glyoxylate and dicarboxylate metabolism; Nitrotoluene degradation; Styrene degradation; Methane metabolism; Carbon fixation by Calvin cycle; Other carbon fixation pathways; Vitamin B6 metabolism; Nicotinate and nicotinamide metabolism; Pinene, camphor and geraniol degradation; Nitrogen metabolism; Sulfur metabolism; Caprolactam degradation
